One subsystem of bin17.mdl (vicru93/Community-scale-metabolic-modelling-in-AD), a genome-scale metabolic model of an organism or community that the file does not name: 6 reactions and 1 gene.
The model file names no subsystems; reactions are grouped by the subsystem or pathway that their identifiers have in BiGG, VMH, KEGG or MetaCyc, so a group may be only a fragment of its pathway.

- CoA + 3-Oxooctanoyl-CoA => Acetyl-CoA + Hexanoyl-CoA in the cytosol. Hexanoyl-CoA:acetyl-CoA C-acyltransferase (EC 2.3.1.16), encoded by bin17.fa_assembly.RAST.CDS.1724.
- Acetyl-CoA + Butyryl-CoA <=> CoA + 3-Oxohexanoyl-CoA in the cytosol. butanoyl-CoA:acetyl-CoA C-butanoyltransferase (EC 2.3.1.16, 2.3.1.9), encoded by bin17.fa_assembly.RAST.CDS.1724 or bin17.fa_assembly.RAST.CDS.1724.
- CoA + 3-Oxodecanoyl-CoA => Acetyl-CoA + Octanoyl-CoA in the cytosol. Octanoyl-CoA:acetyl-CoA C-acyltransferase (EC 2.3.1.16), encoded by bin17.fa_assembly.RAST.CDS.1724.
- CoA + 3-Oxopalmitoyl-CoA => Acetyl-CoA + Myristoyl-CoA in the cytosol. myristoyl-CoA:acetylCoA C-myristoyltransferase (EC 2.3.1.155, 2.3.1.16), encoded by bin17.fa_assembly.RAST.CDS.1724.
- CoA + 3-Oxododecanoyl-CoA => Acetyl-CoA + Decanoyl-CoA in the cytosol. Decanoyl-CoA:acetyl-CoA C-acyltransferase (EC 2.3.1.16), encoded by bin17.fa_assembly.RAST.CDS.1724.
- CoA + 3-Oxotetradecanoyl-CoA => Acetyl-CoA + Lauroyl-CoA in the cytosol. Lauroyl-CoA:acetyl-CoA C-acyltransferase (EC 2.3.1.16), encoded by bin17.fa_assembly.RAST.CDS.1724.

Subsystem: Fatty acid elongation